Reactions with no subsystem in an organism or community that the file does not name (part 154 of 162)
Subsystem of consensus_com (YunliEricHsieh/IMIC), a genome-scale metabolic model of an organism or community that the file does not name. It holds 46886 reactions and 11786 genes.

44431. MNXR145981_c3
   H2O + MNXM734046 → MNXM1 + MNXM9 + MNXM734043  (cytosol_3)

44432. MNXR145991_c3
   MNXM66 + MNXM736318 → MNXM1103302 + MNXM739996  (cytosol_3)
   Genes: HLX45_05170

44433. MNXR145983_c3
   H2O + MNXM739996 → MNXM1 + MNXM9 + MNXM739993  (cytosol_3)

44434. MNXR145993_c3
   MNXM66 + MNXM736454 → MNXM1103302 + MNXM739999  (cytosol_3)
   Genes: HLX45_05170

44435. MNXR145985_c3
   H2O + MNXM739999 → MNXM1 + MNXM9 + MNXM737494  (cytosol_3)

44436. MNXR135940_c3
   MNXM66 + MNXM736321 → MNXM1103302 + MNXM5269  (cytosol_3)
   Genes: HLX45_05170

44437. MNXR135936_c3
   H2O + MNXM5269 → MNXM1 + MNXM9 + MNXM162552  (cytosol_3)

44438. MNXR136256_c3
   MNXM66 + MNXM8377 → MNXM1103302 + MNXM11358  (cytosol_3)
   Genes: HLX45_05170

44439. MNXR136262_c3
   H2O + MNXM11358 → MNXM1 + MNXM9 + MNXM5124  (cytosol_3)

44440. MNXR136257_c3
   MNXM66 + MNXM8382 → MNXM1103302 + MNXM11398  (cytosol_3)
   Genes: HLX45_05170

44441. MNXR136263_c3
   H2O + MNXM11398 → MNXM1 + MNXM9 + MNXM5132  (cytosol_3)

44442. MNXR136258_c3
   MNXM66 + MNXM8381 → MNXM1103302 + MNXM11396  (cytosol_3)
   Genes: HLX45_05170

44443. MNXR136264_c3
   H2O + MNXM11396 → MNXM1 + MNXM9 + MNXM5131  (cytosol_3)

44444. MNXR136259_c3
   MNXM66 + MNXM8378 → MNXM1103302 + MNXM11360  (cytosol_3)
   Genes: HLX45_05170

44445. MNXR136265_c3
   H2O + MNXM11360 → MNXM1 + MNXM9 + MNXM5125  (cytosol_3)

44446. MNXR136260_c3
   MNXM66 + MNXM8380 → MNXM1103302 + MNXM11394  (cytosol_3)
   Genes: HLX45_05170

44447. MNXR136266_c3
   H2O + MNXM11394 → MNXM1 + MNXM9 + MNXM5130  (cytosol_3)

44448. MNXR137661_c3
   MNXM66 + MNXM1755 → MNXM77 + MNXM1843  (cytosol_3)
   Genes: HLX45_11295

44449. MNXR144907_c3
   MNXM66 + MNXM723089 → MNXM77 + MNXM13204  (cytosol_3)
   Genes: HLX45_11295

44450. MNXR137892_c3
   MNXM66 + MNXM740100 → MNXM376 + MNXM77  (cytosol_3)
   Genes: HLX45_11295

44451. MNXR135825_c3
   MNXM66 + MNXM726235 → MNXM1103432 + MNXM740696  (cytosol_3)
   Genes: HLX45_04930

44452. MNXR151536_c3
   MNXM730763 → MNXM735090 + MNXM739946  (cytosol_3)
   Genes: HLX45_06990 and HLX45_06995

44453. MNXR146101_c3_r
   MNXM732594 → MNXM1108138  (cytosol_3)
   Genes: HLX45_00860

44454. MNXR100784_c3
   MNXM337 → MNXM799  (cytosol_3)
   Genes: HLX45_15115

44455. MNXR146373_c3
   MNXM799 → MNXM23 + MNXM730078  (cytosol_3)
   Genes: HLX45_00155

44456. MNXR100784_c3_r
   MNXM799 → MNXM337  (cytosol_3)
   Genes: HLX45_15115

44457. MNXR97932_c3_r
   H2O + MNXM73 → MNXM275  (cytosol_3)
   Genes: HLX45_13590

44458. MNXR97932_c3
   MNXM275 → H2O + MNXM73  (cytosol_3)
   Genes: HLX45_13590

44459. MNXR102547_c3
   MNXM275 → MNXM727604  (cytosol_3)
   Genes: HLX45_08440 or HLX45_13585

44460. MNXR102527_c3
   MNXM8 + MNXM727604 → MNXM1 + MNXM10 + MNXM541  (cytosol_3)
   Genes: HLX45_01780 or HLX45_09645 or HLX45_12600

44461. MNXR102547_c3_r
   MNXM727604 → MNXM275  (cytosol_3)
   Genes: HLX45_08440 or HLX45_13585

44462. MNXR190906_c3
   MNXM1103104 + MNXM344 → MNXM1 + MNXM1104823 + MNXM436  (cytosol_3)
   Genes: HLX45_03910

44463. MNXR190950_c3
   MNXM1103104 + MNXM394 → MNXM1 + MNXM1104823 + MNXM152  (cytosol_3)
   Genes: HLX45_03910

44464. MNXR190896_c3
   MNXM1103104 + MNXM360 → MNXM1 + MNXM1104823 + MNXM411  (cytosol_3)
   Genes: HLX45_03910

44465. MNXR190954_c3
   MNXM1103104 + MNXM452 → MNXM1 + MNXM1104823 + MNXM572  (cytosol_3)
   Genes: HLX45_03910

44466. MNXR173147_c3
   H2O + MNXM1103104 → MNXM158 + MNXM3548  (cytosol_3)
   Genes: HLX45_03180

44467. MNXR136222_c3
   MNXM737787 + MNXM8379 → 2 MNXM1 + MNXM1103302 + MNXM11393  (cytosol_3)
   Genes: HLX45_09185

44468. MNXR114634_c3
   MNXM8 + MNXM733230 → MNXM1 + MNXM10 + MNXM20  (cytosol_3)

44469. MNXR95945_c3
   H2O + MNXM739527 → MNXM117 + MNXM741175  (cytosol_3)
   Genes: HLX45_10155

44470. MNXR105149_c3
   MNXM3 + MNXM60 + MNXM117 → MNXM1 + MNXM9 + MNXM40333 + MNXM1122  (cytosol_3)
   Genes: HLX45_03225 or HLX45_06045 or HLX45_07255 and HLX45_08160 or HLX45_13545

44471. MNXR106583_c3
   MNXM735438 + MNXM739527 → H2O + MNXM13 + MNXM2617  (cytosol_3)
   Genes: HLX45_06365

44472. MNXR154640_c3
   H2O + MNXM2617 → MNXM729302 + MNXM1312  (cytosol_3)
   Genes: HLX45_11370 and HLX45_05900

44473. MNXR153020_c3
   MNXM3 + MNXM739527 + MNXM90751 → MNXM1 + MNXM11 + MNXM728294 + MNXM741231  (cytosol_3)
   Genes: HLX45_07615

44474. MNXR145203_c3
   MNXM8 + MNXM1105921 → MNXM1 + MNXM10 + MNXM305  (cytosol_3)

44475. MNXR105358_c3
   H2O + MNXM8 + MNXM305 → 2 MNXM1 + MNXM10 + MNXM1572  (cytosol_3)
   Genes: HLX45_01400 or HLX45_02140 or HLX45_05525 or HLX45_06820 or HLX45_07510 or HLX45_13045 or HLX45_13260

44476. MNXR100878_c3
   MNXM8 + MNXM741109 → MNXM1 + MNXM10 + MNXM1602  (cytosol_3)
   Genes: HLX45_09650 or HLX45_10540

44477. MNXR191290_c3
   MNXM8 + MNXM90126 → MNXM1 + MNXM10 + MNXM1107898  (cytosol_3)

44478. MNXR191976_c3_r
   MNXM1107898 → MNXM1105856  (cytosol_3)
   Genes: HLX45_11050

44479. MNXR145972_c3_r
   MNXM1107898 → MNXM1105855  (cytosol_3)
   Genes: HLX45_11050

44480. MNXR101339_c3
   MNXM8 + MNXM1608 → MNXM10 + MNXM13 + MNXM23  (cytosol_3)
   Genes: HLX45_09650

44481. MNXR145755_c3
   H2O + MNXM8 → 2 MNXM1 + MNXM728294 + MNXM355  (cytosol_3)
   Genes: HLX45_12610 or HLX45_14825

44482. MNXR101969_c3
   H2O + MNXM355 → MNXM729302 + MNXM1108016  (cytosol_3)
   Genes: HLX45_05175

44483. MNXR188509_c3
   H2O + MNXM355 → MNXM9 + MNXM1101283  (cytosol_3)
   Genes: HLX45_01785

44484. MNXR188483_c3
   MNXM8 + MNXM1103553 → MNXM1 + MNXM5 + MNXM1103285  (cytosol_3)
   Genes: HLX45_02600

44485. MNXR145761_c3
   H2O + MNXM8 → MNXM1 + MNXM1104545 + MNXM216  (cytosol_3)

44486. MNXR152012_c3
   H2O + MNXM1104545 → 2 MNXM1 + MNXM728294 + MNXM1104056  (cytosol_3)
   Genes: HLX45_00830 or HLX45_08840

44487. MNXR143595_c3_r
   MNXM1104056 + MNXM1108350 → MNXM256 + MNXM733314  (cytosol_3)
   Genes: HLX45_14860 or HLX45_15770

44488. MNXR101977_c3
   H2O + MNXM216 → MNXM729302 + MNXM274  (cytosol_3)
   Genes: HLX45_14845

44489. MNXR188489_c3
   H2O + MNXM3 + MNXM1104453 + MNXM274 → MNXM1 + MNXM11 + MNXM9 + MNXM40333 + MNXM1108016  (cytosol_3)
   Genes: HLX45_00260

44490. MNXR101898_c3
   MNXM8 + MNXM738702 → MNXM10 + MNXM5  (cytosol_3)
   Genes: HLX45_01160 and HLX45_01165

44491. MNXR189856_c3
   MNXM8 + MNXM736685 → MNXM1 + MNXM10 + MNXM1105810  (cytosol_3)

44492. MNXR146426_c3
   MNXM8 + MNXM739347 → MNXM1 + MNXM10 + MNXM740870  (cytosol_3)
   Genes: HLX45_14485

44493. MNXR100782_c3
   MNXM8 + MNXM89661 → MNXM10 + MNXM20 + MNXM13  (cytosol_3)
   Genes: HLX45_00090 or HLX45_09650

44494. MNXR106779_c3
   MNXM8 + MNXM725944 → MNXM10 + MNXM13 + MNXM159  (cytosol_3)
   Genes: HLX45_09650 or HLX45_10540

44495. MNXR147168_c3
   H2O + MNXM8 + MNXM735455 → 2 MNXM1 + MNXM10 + MNXM1107769  (cytosol_3)
   Genes: HLX45_05830

44496. MNXR145020_c3
   2 H2O + MNXM8 + MNXM1105901 → 3 MNXM1 + MNXM10 + MNXM1107695  (cytosol_3)
   Genes: HLX45_01400 or HLX45_02140 or HLX45_05525 or HLX45_06820 or HLX45_07510 or HLX45_13045 or HLX45_13260

44497. MNXR145040_c3
   MNXM1107695 → H2O + MNXM854  (cytosol_3)

44498. MNXR100219_c3
   MNXM854 → MNXM23 + MNXM475  (cytosol_3)

44499. MNXR151529_c3
   H2O + MNXM8 + MNXM741240 → 2 MNXM1 + MNXM10 + MNXM268  (cytosol_3)
   Genes: HLX45_06820

44500. MNXR104876_c3
   H2O + MNXM8 + MNXM940 → 2 MNXM1 + MNXM10 + MNXM738927  (cytosol_3)
   Genes: HLX45_01400 or HLX45_02140 or HLX45_05525 or HLX45_06820 or HLX45_07510 or HLX45_13045 or HLX45_13260

44501. MNXR100698_c3
   MNXM8 + MNXM736064 → 2 MNXM1 + MNXM10 + MNXM848  (cytosol_3)
   Genes: HLX45_05940

44502. MNXR109412_c3
   H2O + MNXM8 + MNXM2992 → 2 MNXM1 + MNXM10 + MNXM1103496  (cytosol_3)
   Genes: HLX45_01400 or HLX45_02140 or HLX45_06820 or HLX45_07510 or HLX45_13260

44503. MNXR105208_c3
   H2O + MNXM8 + MNXM754 → 2 MNXM1 + MNXM10 + MNXM982  (cytosol_3)
   Genes: HLX45_07510

44504. MNXR96813_c3
   H2O + MNXM8 + MNXM858 → 2 MNXM1 + MNXM10 + MNXM573  (cytosol_3)
   Genes: HLX45_13045

44505. MNXR110697_c3
   H2O + MNXM8 + MNXM434 → 2 MNXM1 + MNXM10 + MNXM1949  (cytosol_3)
   Genes: HLX45_06820 or HLX45_07510

44506. MNXR110812_c3
   MNXM8 + MNXM5666 → 2 MNXM1 + MNXM10 + MNXM3108  (cytosol_3)
   Genes: HLX45_01400 or HLX45_02140 or HLX45_05525 or HLX45_06820 or HLX45_07510 or HLX45_13045 or HLX45_13260

44507. MNXR113436_c3
   MNXM8 + MNXM741109 → MNXM10 + MNXM13 + MNXM404  (cytosol_3)
   Genes: HLX45_09650 or HLX45_10540

44508. MNXR152949_c3
   H2O + MNXM8 + MNXM1745 → 2 MNXM1 + MNXM10 + MNXM728089  (cytosol_3)
   Genes: HLX45_01400 and HLX45_13045 and HLX45_02140

44509. MNXR153054_c3
   H2O + MNXM3 → MNXM1 + MNXM9 + MNXM40333  (cytosol_3)
   Genes: HLX45_03180 or HLX45_06135

44510. MNXR145807_c3
   H2O + MNXM3 → MNXM1 + MNXM11 + MNXM728294  (cytosol_3)
   Genes: HLX45_09435

44511. MNXR145947_c3
   MNXM3 + MNXM731056 → MNXM1 + MNXM40333 + MNXM1103932  (cytosol_3)
   Genes: HLX45_00115 or HLX45_02100

44512. MNXR146087_c3
   MNXM3 + MNXM738283 → MNXM40333 + MNXM733934  (cytosol_3)
   Genes: HLX45_00220

44513. MNXR103050_c3
   MNXM3 + MNXM734864 → MNXM1 + MNXM40333 + MNXM735771  (cytosol_3)
   Genes: HLX45_14975

44514. MNXR103362_c3
   MNXM3 + MNXM419 → MNXM1 + MNXM40333 + MNXM454  (cytosol_3)

44515. MNXR102440_c3
   H2O + MNXM454 → MNXM9 + MNXM419  (cytosol_3)
   Genes: HLX45_10215

44516. MNXR102438_c3
   MNXM735438 + MNXM454 → MNXM732620 + MNXM161  (cytosol_3)
   Genes: HLX45_01450

44517. MNXR146241_c3
   MNXM3 + MNXM735691 → MNXM1 + MNXM40333 + MNXM901  (cytosol_3)
   Genes: HLX45_08710

44518. MNXR166070_c3
   MNXM3 + MNXM731755 → MNXM1 + MNXM40333 + MNXM1104186  (cytosol_3)
   Genes: HLX45_01895

44519. MNXR146338_c3
   MNXM3 + MNXM741334 → H2O + MNXM286 + MNXM729076  (cytosol_3)
   Genes: HLX45_04765

44520. MNXR104071_c3
   MNXM3 + MNXM727502 → H2O + MNXM286 + MNXM727218  (cytosol_3)
   Genes: HLX45_04765

44521. MNXR104379_c3
   MNXM3 + MNXM602 → MNXM1 + MNXM40333 + MNXM1265  (cytosol_3)
   Genes: HLX45_05110

44522. MNXR105160_c3
   MNXM3 + MNXM234 → MNXM40333 + MNXM572  (cytosol_3)
   Genes: HLX45_14495

44523. MNXR151766_c3
   MNXM3 + MNXM727819 → MNXM1 + MNXM40333 + MNXM1238  (cytosol_3)

44524. MNXR146894_c3
   MNXM3 + MNXM735704 → MNXM40333 + MNXM729018  (cytosol_3)
   Genes: HLX45_02810

44525. MNXR147616_c3
   MNXM704 + MNXM729018 → MNXM1 + MNXM266 + MNXM735704  (cytosol_3)
   Genes: HLX45_09950

44526. MNXR102033_c3
   H2O + MNXM266 → MNXM9 + MNXM704  (cytosol_3)
   Genes: HLX45_06600

44527. MNXR106668_c3
   MNXM3 + MNXM729613 → MNXM1 + MNXM40333 + MNXM1107898  (cytosol_3)
   Genes: HLX45_07755

44528. MNXR96702_c3
   MNXM3 + MNXM90 → MNXM1 + MNXM40333 + MNXM229  (cytosol_3)
   Genes: HLX45_01520

44529. MNXR151801_c3
   MNXM3 + MNXM727819 → MNXM1 + MNXM40333 + MNXM738644  (cytosol_3)
   Genes: HLX45_01895

44530. MNXR146243_c3
   MNXM3 + MNXM735686 → MNXM1 + MNXM40333 + MNXM901  (cytosol_3)
   Genes: HLX45_08710

44531. MNXR95885_c3
   MNXM3 + MNXM727034 → MNXM1 + MNXM40333 + MNXM373  (cytosol_3)
   Genes: HLX45_14975

44532. MNXR145948_c3
   MNXM3 + MNXM1107945 → MNXM1 + MNXM40333 + MNXM1103932  (cytosol_3)
   Genes: HLX45_00115 or HLX45_02100

44533. MNXR153525_c3
   MNXM3 + MNXM1101253 → MNXM1 + MNXM40333 + MNXM731750  (cytosol_3)
   Genes: HLX45_01895

44534. MNXR146403_c3
   H2O + MNXM3 + MNXM741486 → 2 MNXM1 + MNXM728294 + MNXM9 + MNXM1339  (cytosol_3)
   Genes: HLX45_02210

44535. MNXR95866_c3
   MNXM3 + MNXM3059 → MNXM1 + MNXM40333 + MNXM730898  (cytosol_3)
   Genes: HLX45_14975

44536. MNXR190609_c3
   MNXM3 + MNXM1103323 → MNXM1 + MNXM40333 + MNXM1103360  (cytosol_3)
   Genes: HLX45_07205

44537. MNXR188836_c3
   MNXM3 + MNXM2282 → MNXM1 + MNXM11 + MNXM1103323  (cytosol_3)
   Genes: HLX45_00605 or HLX45_07200

44538. MNXR149175_c3
   MNXM3 + MNXM741369 → MNXM332 + MNXM735498  (cytosol_3)
   Genes: HLX45_15775

44539. MNXR103069_c3
   H2O + MNXM332 → MNXM1 + MNXM11 + MNXM9  (cytosol_3)
   Genes: HLX45_04160 or HLX45_11690

44540. MNXR149175_c3_r
   MNXM332 + MNXM735498 → MNXM3 + MNXM741369  (cytosol_3)
   Genes: HLX45_15775

44541. MNXR149349_c3
   MNXM3 + MNXM734512 → MNXM40333 + MNXM6057  (cytosol_3)
   Genes: HLX45_09950

44542. MNXR190018_c3
   MNXM3 + MNXM729643 → MNXM1103715 + MNXM332  (cytosol_3)
   Genes: HLX45_15775

44543. MNXR189187_c3
   MNXM1103715 + MNXM1103553 → MNXM1 + MNXM1104880 + MNXM1103285  (cytosol_3)
   Genes: HLX45_11420

44544. MNXR152876_c3_r
   H2O + MNXM1103715 → MNXM877 + MNXM1107676  (cytosol_3)
   Genes: HLX45_11435

44545. MNXR152876_c3
   MNXM877 + MNXM1107676 → H2O + MNXM1103715  (cytosol_3)
   Genes: HLX45_11435

44546. MNXR190018_c3_r
   MNXM1103715 + MNXM332 → MNXM3 + MNXM729643  (cytosol_3)
   Genes: HLX45_15775

44547. MNXR152870_c3
   MNXM3 + MNXM877 + MNXM1107676 → MNXM1 + MNXM9 + MNXM40333 + MNXM1103715  (cytosol_3)
   Genes: HLX45_11430

44548. MNXR134814_c3
   MNXM3 + MNXM60 + MNXM1105983 → MNXM1 + MNXM9 + MNXM40333 + MNXM737371  (cytosol_3)
   Genes: HLX45_14240

44549. MNXR95645_c3_r
   MNXM737371 → MNXM728322  (cytosol_3)
   Genes: HLX45_14245

44550. MNXR95645_c3
   MNXM728322 → MNXM737371  (cytosol_3)
   Genes: HLX45_14245

44551. MNXR147576_c3
   MNXM3 + MNXM738571 → MNXM40333 + MNXM1107828  (cytosol_3)
   Genes: HLX45_07505

44552. MNXR147427_c3
   MNXM1103718 + MNXM1107828 → MNXM1 + MNXM11 + MNXM732256  (cytosol_3)
   Genes: HLX45_08380

44553. MNXR146418_c3
   MNXM3 + MNXM737787 + MNXM91028 → 2 MNXM1 + MNXM11 + MNXM728294 + MNXM741353  (cytosol_3)
   Genes: HLX45_06605 or HLX45_09940

44554. MNXR146548_c3
   MNXM3 + MNXM142 + MNXM90883 → 2 MNXM1 + MNXM11 + MNXM728294 + MNXM741236  (cytosol_3)
   Genes: HLX45_03735

44555. MNXR135312_c3
   MNXM3 + MNXM93335 → MNXM40333 + MNXM93334  (cytosol_3)
   Genes: HLX45_03550

44556. MNXR145439_c3
   MNXM3 + MNXM729132 → MNXM11 + MNXM732889  (cytosol_3)
   Genes: HLX45_05745

44557. MNXR150070_c3
   MNXM91491 + MNXM732889 → 2 MNXM1 + MNXM728294 + MNXM741254  (cytosol_3)
   Genes: HLX45_05745

44558. MNXR97091_c3
   MNXM4939 + MNXM3 → MNXM40333 + MNXM90509  (cytosol_3)
   Genes: HLX45_07505

44559. MNXR135766_c3
   MNXM2902 + MNXM3 → MNXM40333 + MNXM737416  (cytosol_3)
   Genes: HLX45_07505

44560. MNXR97093_c3
   MNXM4940 + MNXM3 → MNXM40333 + MNXM90512  (cytosol_3)
   Genes: HLX45_07505

44561. MNXR153305_c3
   MNXM90512 + MNXM1103718 → MNXM1 + MNXM11 + MNXM736327  (cytosol_3)
   Genes: HLX45_08380

44562. MNXR135987_c3
   MNXM737787 + MNXM736327 → 2 MNXM1 + MNXM1103302 + MNXM92580  (cytosol_3)
   Genes: HLX45_09185

44563. MNXR135768_c3
   MNXM3132 + MNXM3 → MNXM40333 + MNXM731669  (cytosol_3)
   Genes: HLX45_07505

44564. MNXR97097_c3
   MNXM3774 + MNXM3 → MNXM40333 + MNXM90510  (cytosol_3)
   Genes: HLX45_07505

44565. MNXR153309_c3
   MNXM90510 + MNXM1103718 → MNXM1 + MNXM11 + MNXM736318  (cytosol_3)
   Genes: HLX45_08380

44566. MNXR135988_c3
   MNXM737787 + MNXM736318 → 2 MNXM1 + MNXM1103302 + MNXM92576  (cytosol_3)
   Genes: HLX45_09185

44567. MNXR135770_c3
   MNXM4217 + MNXM3 → MNXM40333 + MNXM737491  (cytosol_3)
   Genes: HLX45_07505

44568. MNXR97100_c3
   MNXM3775 + MNXM3 → MNXM40333 + MNXM90511  (cytosol_3)
   Genes: HLX45_07505

44569. MNXR153313_c3
   MNXM1103718 + MNXM90511 → MNXM1 + MNXM11 + MNXM736321  (cytosol_3)
   Genes: HLX45_08380

44570. MNXR135989_c3
   MNXM737787 + MNXM736321 → 2 MNXM1 + MNXM1103302 + MNXM92578  (cytosol_3)
   Genes: HLX45_09185

44571. MNXR136176_c3
   H2O + MNXM3 + MNXM1104756 → MNXM1 + MNXM11 + MNXM9 + MNXM1104551  (cytosol_3)
   Genes: HLX45_15775

44572. MNXR136249_c3
   MNXM3 + MNXM7958 → MNXM40333 + MNXM6580  (cytosol_3)
   Genes: HLX45_07505

44573. MNXR136250_c3
   MNXM3 + MNXM7956 → MNXM40333 + MNXM6573  (cytosol_3)
   Genes: HLX45_07505

44574. MNXR136217_c3
   MNXM1103718 + MNXM6573 → MNXM1 + MNXM11 + MNXM8377  (cytosol_3)
   Genes: HLX45_08380

44575. MNXR136223_c3
   MNXM737787 + MNXM8377 → 2 MNXM1 + MNXM1103302 + MNXM11359  (cytosol_3)
   Genes: HLX45_09185

44576. MNXR136251_c3
   MNXM3 + MNXM7961 → MNXM40333 + MNXM6583  (cytosol_3)
   Genes: HLX45_07505

44577. MNXR136218_c3
   MNXM1103718 + MNXM6583 → MNXM1 + MNXM11 + MNXM8382  (cytosol_3)
   Genes: HLX45_08380

44578. MNXR136224_c3
   MNXM737787 + MNXM8382 → 2 MNXM1 + MNXM1103302 + MNXM11399  (cytosol_3)
   Genes: HLX45_09185

44579. MNXR136252_c3
   MNXM3 + MNXM7960 → MNXM40333 + MNXM6582  (cytosol_3)
   Genes: HLX45_07505

44580. MNXR136219_c3
   MNXM1103718 + MNXM6582 → MNXM1 + MNXM11 + MNXM8381  (cytosol_3)
   Genes: HLX45_08380

44581. MNXR136225_c3
   MNXM737787 + MNXM8381 → 2 MNXM1 + MNXM1103302 + MNXM11397  (cytosol_3)
   Genes: HLX45_09185

44582. MNXR136253_c3
   MNXM3 + MNXM7957 → MNXM40333 + MNXM6574  (cytosol_3)
   Genes: HLX45_07505

44583. MNXR136220_c3
   MNXM1103718 + MNXM6574 → MNXM1 + MNXM11 + MNXM8378  (cytosol_3)
   Genes: HLX45_08380

44584. MNXR136226_c3
   MNXM737787 + MNXM8378 → 2 MNXM1 + MNXM1103302 + MNXM11361  (cytosol_3)
   Genes: HLX45_09185

44585. MNXR136254_c3
   MNXM3 + MNXM7959 → MNXM40333 + MNXM6581  (cytosol_3)
   Genes: HLX45_07505

44586. MNXR136221_c3
   MNXM1103718 + MNXM6581 → MNXM1 + MNXM11 + MNXM8380  (cytosol_3)
   Genes: HLX45_08380

44587. MNXR136227_c3
   MNXM737787 + MNXM8380 → 2 MNXM1 + MNXM1103302 + MNXM11395  (cytosol_3)
   Genes: HLX45_09185

44588. MNXR102074_c3
   Potassium [extracellular space] + H2O [cytosol_3] + MNXM3 [cytosol_3] + MNXM27 [cytosol_3] → Sodium [extracellular space] + MNXM1 [cytosol_3] + MNXM9 [cytosol_3] + MNXM40333 [cytosol_3] + MNXM95 [cytosol_3]
   Genes: HLX45_07430 or HLX45_10780

44589. MNXR148205_c3
   MNXM3 + MNXM60 + MNXM90987 → MNXM1 + MNXM9 + MNXM40333 + MNXM732402  (cytosol_3)
   Genes: HLX45_06065 and HLX45_10955

44590. MNXR146239_c3
   MNXM3 + MNXM735688 → MNXM1 + MNXM40333 + MNXM145  (cytosol_3)
   Genes: HLX45_08710

44591. MNXR189850_c3_r
   MNXM145 → MNXM1104056  (cytosol_3)
   Genes: HLX45_10480

44592. MNXR112807_c3
   MNXM3 + MNXM144 + MNXM2583 → 2 MNXM1 + MNXM11 + MNXM728294 + MNXM735771  (cytosol_3)
   Genes: HLX45_01265

44593. MNXR192639_c3
   MNXM3 + MNXM1105928 → MNXM11 + MNXM1105937  (cytosol_3)
   Genes: HLX45_01985

44594. MNXR106405_c3
   MNXM3 + MNXM56896 → MNXM40333 + MNXM92861  (cytosol_3)
   Genes: HLX45_02810

44595. MNXR108088_c3
   MNXM3 + MNXM1094063 → MNXM1 + MNXM40333 + MNXM2276  (cytosol_3)
   Genes: HLX45_14195

44596. MNXR148804_c3
   MNXM3 + MNXM1104679 + MNXM1108472 → MNXM1 + MNXM9 + MNXM40333 + MNXM730303  (cytosol_3)
   Genes: HLX45_00400

44597. MNXR126347_c3
   MNXM3 + MNXM1104756 → MNXM332 + MNXM1104551  (cytosol_3)
   Genes: HLX45_12595 and HLX45_15775

44598. MNXR146341_c3
   MNXM3 + MNXM741334 → H2O + MNXM286 + MNXM729079  (cytosol_3)
   Genes: HLX45_04770

44599. MNXR150010_c3
   H2O + MNXM729079 + MNXM163551 → MNXM741334 + MNXM731288  (cytosol_3)
   Genes: HLX45_12645

44600. MNXR150010_c3_r
   MNXM741334 + MNXM731288 → H2O + MNXM729079 + MNXM163551  (cytosol_3)
   Genes: HLX45_12645

44601. MNXR152999_c3
   MNXM1103086 + MNXM741334 → 2 MNXM1 + MNXM728294 + MNXM726339 + MNXM729076  (cytosol_3)
   Genes: HLX45_07175

44602. MNXR145590_c3
   MNXM741334 + MNXM1106045 → H2O + MNXM729076 + MNXM738804  (cytosol_3)
   Genes: HLX45_03740 or HLX45_05340 or HLX45_11570

44603. MNXR146342_c3
   MNXM1103553 + MNXM741334 → H2O + MNXM729076 + MNXM344  (cytosol_3)
   Genes: HLX45_04765

44604. MNXR146346_c3
   MNXM741334 + MNXM1103718 → H2O + MNXM729076 + MNXM360  (cytosol_3)
   Genes: HLX45_04765

44605. MNXR146350_c3
   MNXM741334 + MNXM1101474 → H2O + MNXM729076 + MNXM452  (cytosol_3)
   Genes: HLX45_04765

44606. MNXR145906_c3
   MNXM1104555 + MNXM741334 → MNXM1 + MNXM1103458 + MNXM726339 + MNXM729079  (cytosol_3)
   Genes: HLX45_07175 or HLX45_08435

44607. MNXR152929_c3
   MNXM1094289 + MNXM418 + MNXM741334 → MNXM1 + MNXM26 + MNXM726339 + MNXM738068 + MNXM729079  (cytosol_3)
   Genes: HLX45_03765 or HLX45_07730 or HLX45_08570 or HLX45_09900

44608. MNXR146349_c3
   MNXM741334 + MNXM1103718 → H2O + MNXM360 + MNXM729079  (cytosol_3)
   Genes: HLX45_04770

44609. MNXR146345_c3
   MNXM1103553 + MNXM741334 → H2O + MNXM344 + MNXM729079  (cytosol_3)
   Genes: HLX45_04770

44610. MNXR152914_c3
   MNXM1094289 + MNXM741334 + MNXM739517 → MNXM1 + MNXM26 + MNXM123 + MNXM726339 + MNXM729079  (cytosol_3)
   Genes: HLX45_03765

44611. MNXR153002_c3
   MNXM1103086 + MNXM741334 → MNXM1 + MNXM728294 + MNXM726339 + MNXM729079  (cytosol_3)
   Genes: HLX45_08435 and HLX45_07175

44612. MNXR146352_c3
   MNXM741334 + MNXM1101474 → H2O + MNXM452 + MNXM729079  (cytosol_3)
   Genes: HLX45_04770

44613. MNXR151718_c3_r
   MNXM741334 + MNXM2245 → H2O + MNXM738804 + MNXM729079  (cytosol_3)
   Genes: HLX45_05340

44614. MNXR184496_c3
   2 MNXM3 + MNXM728243 + 2 MNXM746334 → 3 MNXM1 + 2 MNXM1103715 + 2 MNXM332 + MNXM729102  (cytosol_3)
   Genes: HLX45_12595 and HLX45_15775

44615. MNXR145703_c3_r
   MNXM1105857 → MNXM1106057  (cytosol_3)
   Genes: HLX45_11095

44616. MNXR145703_c3
   MNXM1106057 → MNXM1105857  (cytosol_3)
   Genes: HLX45_11095

44617. MNXR188167_c3
   3 H2O + MNXM1103553 → 2 MNXM1 + MNXM11 + MNXM39 + MNXM1103734  (cytosol_3)
   Genes: HLX45_05310

44618. MNXR189648_c3
   MNXM1103553 → MNXM11 + MNXM731192  (cytosol_3)
   Genes: HLX45_00965 or HLX45_05195 or HLX45_07480 or HLX45_14930

44619. MNXR189614_c3
   H2O + MNXM731192 → MNXM1 + MNXM1101285  (cytosol_3)
   Genes: HLX45_04195 or HLX45_07650

44620. MNXR188391_c3
   MNXM1103553 + MNXM1105057 → MNXM1 + MNXM1103285 + MNXM738283  (cytosol_3)
   Genes: HLX45_00210

44621. MNXR188537_c3
   H2O + MNXM1103553 → MNXM1 + MNXM9 + MNXM1103285  (cytosol_3)
   Genes: HLX45_01965 or HLX45_04370 or HLX45_06135 or HLX45_09070 or HLX45_10370 or (HLX45_10365 and HLX45_10370 and HLX45_13820)

44622. MNXR188543_c3
   H2O + MNXM1103553 → MNXM1 + MNXM11 + MNXM1101285  (cytosol_3)
   Genes: HLX45_08225 or HLX45_09435 or HLX45_13475

44623. MNXR162602_c3
   MNXM1103553 + MNXM1107623 → H2O + MNXM1105927 + MNXM344  (cytosol_3)
   Genes: HLX45_04770

44624. MNXR104074_c3
   MNXM1103553 + MNXM727502 → H2O + MNXM727218 + MNXM344  (cytosol_3)
   Genes: HLX45_04765

44625. MNXR189537_c3
   H2O + MNXM1103553 → MNXM1 + MNXM1103590  (cytosol_3)
   Genes: HLX45_02785

44626. MNXR110978_c3
   3 H2O + MNXM1103553 → 2 MNXM1 + 2 MNXM9 + MNXM2470  (cytosol_3)
   Genes: HLX45_02785 or HLX45_05310

44627. MNXR100099_c3
   H2O + MNXM1561 → MNXM1 + MNXM9 + MNXM1189  (cytosol_3)

44628. MNXR160189_c3
   MNXM83 + MNXM731636 → MNXM11 + MNXM811  (cytosol_3)

44629. MNXR162322_c3
   4 MNXM83 + MNXM1103344 → 4 MNXM11 + MNXM731636  (cytosol_3)
   Genes: HLX45_02350

44630. MNXR195401_c3
   7 MNXM83 + MNXM1102546 → 7 MNXM1 + 7 MNXM11 + MNXM1137674  (cytosol_3)
   Genes: HLX45_08375

44631. MNXR195399_c3
   H2O + MNXM1137674 → 2 MNXM1 + MNXM9 + MNXM733032  (cytosol_3)
   Genes: HLX45_00320

44632. MNXR144688_c3_r
   MNXM1137674 + MNXM7630 → MNXM739669 + MNXM5258  (cytosol_3)
   Genes: HLX45_07625

44633. MNXR144688_c3
   MNXM739669 + MNXM5258 → MNXM1137674 + MNXM7630  (cytosol_3)
   Genes: HLX45_07625

44634. MNXR112252_c3
   MNXM83 + MNXM7287 → 3 MNXM1 + MNXM11 + MNXM731628  (cytosol_3)
   Genes: HLX45_08375

44635. MNXR110952_c3
   MNXM83 + MNXM731628 → MNXM1 + MNXM11 + MNXM1137674  (cytosol_3)
   Genes: HLX45_08375

44636. MNXR112251_c3
   MNXM83 + MNXM7288 → MNXM1 + MNXM11 + MNXM7287  (cytosol_3)
   Genes: HLX45_08375

44637. MNXR112250_c3
   MNXM83 + MNXM7285 → MNXM1 + MNXM11 + MNXM7288  (cytosol_3)
   Genes: HLX45_08375

44638. MNXR112249_c3
   MNXM83 + MNXM7286 → MNXM1 + MNXM11 + MNXM7285  (cytosol_3)
   Genes: HLX45_08375

44639. MNXR145197_c3
   MNXM83 + MNXM726465 → MNXM1 + MNXM11 + MNXM731634  (cytosol_3)
   Genes: HLX45_02805 and HLX45_02795

44640. MNXR191093_c3
   MNXM83 + MNXM1103344 → MNXM1 + MNXM11 + MNXM1102546  (cytosol_3)
   Genes: HLX45_08375

44641. MNXR145011_c3
   MNXM83 + MNXM728266 → MNXM1 + MNXM11 + MNXM732668  (cytosol_3)
   Genes: HLX45_02805 or HLX45_02795

44642. MNXR146117_c3
   MNXM83 + MNXM732668 → MNXM1 + MNXM11 + MNXM726465  (cytosol_3)
   Genes: HLX45_02805 or HLX45_02795

44643. MNXR150516_c3
   4 MNXM83 + MNXM1103344 → 4 MNXM1 + 4 MNXM11 + MNXM731634  (cytosol_3)
   Genes: HLX45_02805 or HLX45_02795

44644. MNXR145720_c3
   MNXM1106000 → MNXM1106022  (cytosol_3)
   Genes: HLX45_08530 or HLX45_13120

44645. MNXR145720_c3_r
   MNXM1106022 → MNXM1106000  (cytosol_3)
   Genes: HLX45_08530 or HLX45_13120

44646. MNXR192194_c3
   H2O + MNXM1106000 → 2 MNXM1105027  (cytosol_3)
   Genes: HLX45_08530 or HLX45_13120

44647. MNXR145722_c3_r
   MNXM1106022 → MNXM1106002  (cytosol_3)
   Genes: HLX45_08530 or HLX45_13120

44648. MNXR192195_c3
   H2O + MNXM1106002 → 2 MNXM1105027  (cytosol_3)
   Genes: HLX45_08530 or HLX45_13120

44649. MNXR145722_c3
   MNXM1106002 → MNXM1106022  (cytosol_3)
   Genes: HLX45_08530 or HLX45_13120

44650. MNXR112540_c3
   MNXM737787 + MNXM1103753 → H2O + MNXM29 + MNXM1103747  (cytosol_3)
   Genes: HLX45_10490

44651. MNXR135986_c3
   MNXM737787 + MNXM736330 → 2 MNXM1 + MNXM1103302 + MNXM92581  (cytosol_3)
   Genes: HLX45_09185

44652. MNXR146162_c3
   MNXM737787 + MNXM736454 → 2 MNXM1 + MNXM1103302 + MNXM740002  (cytosol_3)
   Genes: HLX45_09185

44653. MNXR135985_c3
   MNXM737787 + MNXM4507 → 2 MNXM1 + MNXM1103302 + MNXM92575  (cytosol_3)
   Genes: HLX45_09185

44654. MNXR146160_c3
   MNXM737787 + MNXM734067 → 2 MNXM1 + MNXM1103302 + MNXM734049  (cytosol_3)
   Genes: HLX45_09185

44655. MNXR104383_c3
   MNXM820 + MNXM652 → MNXM1 + MNXM25 + MNXM738804  (cytosol_3)
   Genes: HLX45_07725

44656. MNXR152926_c3
   MNXM652 + MNXM739517 → MNXM1 + MNXM26 + MNXM738804  (cytosol_3)
   Genes: HLX45_03765 or HLX45_07730 or HLX45_09900

44657. MNXR173260_c3
   MNXM3963 → H2O + MNXM1092518  (cytosol_3)
   Genes: HLX45_15110

44658. MNXR191427_c3
   H2O + MNXM1092518 → MNXM89661  (cytosol_3)
   Genes: HLX45_15110

44659. MNXR191571_c3_r
   MNXM89661 → MNXM1107753  (cytosol_3)
   Genes: HLX45_15110

44660. MNXR154367_c3
   MNXM1107753 → H2O + MNXM1092518  (cytosol_3)
   Genes: HLX45_15110

44661. MNXR154367_c3_r
   H2O + MNXM1092518 → MNXM1107753  (cytosol_3)
   Genes: HLX45_15110

44662. MNXR191572_c3
   MNXM1107753 → MNXM162  (cytosol_3)
   Genes: HLX45_15110

44663. MNXR191428_c3
   MNXM162 → H2O + MNXM1092518  (cytosol_3)
   Genes: HLX45_15110

44664. MNXR191428_c3_r
   H2O + MNXM1092518 → MNXM162  (cytosol_3)
   Genes: HLX45_15110

44665. MNXR191572_c3_r
   MNXM162 → MNXM1107753  (cytosol_3)
   Genes: HLX45_15110

44666. MNXR173177_c3
   MNXM1107753 → MNXM3963  (cytosol_3)
   Genes: HLX45_15110

44667. MNXR173177_c3_r
   MNXM3963 → MNXM1107753  (cytosol_3)
   Genes: HLX45_15110

44668. MNXR173260_c3_r
   H2O + MNXM1092518 → MNXM3963  (cytosol_3)
   Genes: HLX45_15110

44669. MNXR191427_c3_r
   MNXM89661 → H2O + MNXM1092518  (cytosol_3)
   Genes: HLX45_15110

44670. MNXR147201_c3
   MNXM490899 + MNXM381 → MNXM683 + MNXM730665  (cytosol_3)
   Genes: HLX45_10505

44671. MNXR147201_c3_r
   MNXM683 + MNXM730665 → MNXM490899 + MNXM381  (cytosol_3)
   Genes: HLX45_10505

44672. MNXR146396_c3
   2 MNXM490899 + MNXM732925 → MNXM1 + MNXM726339 + MNXM738068 + MNXM729383  (cytosol_3)

44673. MNXR135185_c3_r
   MNXM729383 + MNXM18682 → 2 MNXM490899 + MNXM6293  (cytosol_3)

44674. MNXR135185_c3
   2 MNXM490899 + MNXM6293 → MNXM729383 + MNXM18682  (cytosol_3)

44675. MNXR145127_c3_r
   MNXM729383 + MNXM741339 → 2 MNXM490899 + MNXM729081  (cytosol_3)

44676. MNXR145127_c3
   2 MNXM490899 + MNXM729081 → MNXM729383 + MNXM741339  (cytosol_3)

44677. MNXR145908_c3
   MNXM1104555 + MNXM741339 → MNXM1 + MNXM1103458 + MNXM726339 + MNXM729081  (cytosol_3)
   Genes: HLX45_07175 or HLX45_08435

44678. MNXR146810_c3
   MNXM736417 + MNXM490899 → MNXM726277  (cytosol_3)

44679. MNXR146810_c3_r
   MNXM726277 → MNXM736417 + MNXM490899  (cytosol_3)

44680. MNXR145113_c3
   MNXM1104453 + MNXM733114 → MNXM1 + MNXM11 + MNXM1101285  (cytosol_3)
   Genes: HLX45_06570 or HLX45_08075

44681. MNXR151976_c3
   MNXM421 + MNXM727068 → MNXM11 + MNXM722728  (cytosol_3)
   Genes: HLX45_08565

44682. MNXR189060_c3_r
   MNXM4269 → MNXM1102965  (cytosol_3)
   Genes: HLX45_02785

44683. MNXR104316_c3
   H2O + MNXM731932 → MNXM23 + MNXM729302 + MNXM733066  (cytosol_3)
   Genes: HLX45_03765 or HLX45_07725 or HLX45_07730 or HLX45_09565 or HLX45_09900 or HLX45_15860

44684. MNXR102639_c3
   MNXM1334 + MNXM732923 → MNXM9 + MNXM731932  (cytosol_3)
   Genes: HLX45_07725 or HLX45_07730 or HLX45_09900 or HLX45_15860

44685. MNXR159749_c3
   H2O + MNXM738702 → MNXM1093419  (cytosol_3)
   Genes: none (spontaneous)

44686. MNXR159752_c3
   MNXM1093419 → MNXM1093420  (cytosol_3)
   Genes: HLX45_15090

44687. MNXR159752_c3_r
   MNXM1093420 → MNXM1093419  (cytosol_3)
   Genes: HLX45_15090

44688. MNXR173316_c3
   MNXM727657 + MNXM2112 → MNXM1 + MNXM124865 + MNXM1105116  (cytosol_3)
   Genes: HLX45_08570

44689. MNXR102540_c3
   MNXM738702 + MNXM1218 → MNXM5 + MNXM734080  (cytosol_3)
   Genes: HLX45_07365

44690. MNXR173273_c3
   MNXM734080 → H2O + MNXM90136  (cytosol_3)
   Genes: HLX45_02395

44691. MNXR106738_c3
   MNXM738702 + MNXM5925 → MNXM5 + MNXM738068 + MNXM490899  (cytosol_3)
   Genes: HLX45_04145

44692. MNXR146433_c3
   MNXM726711 + MNXM740871 → 2 MNXM1 + MNXM1104857  (cytosol_3)
   Genes: HLX45_07195

44693. MNXR114626_c3
   MNXM726711 + MNXM164684 → 2 MNXM1 + MNXM53152  (cytosol_3)
   Genes: HLX45_05760

44694. MNXR145844_c3
   MNXM725916 → H2O + MNXM727024  (cytosol_3)
   Genes: HLX45_12910

44695. MNXR136208_c3
   MNXM1106160 + MNXM732966 → MNXM727276 + MNXM731669  (cytosol_3)

44696. MNXR103470_c3_r
   H2O + MNXM1880 → MNXM422  (cytosol_3)
   Genes: HLX45_09585 or HLX45_13535

44697. MNXR159783_c3
   MNXM735438 + MNXM1107623 + MNXM218 → 6 MNXM1 + MNXM75 + MNXM1105927 + MNXM107  (cytosol_3)
   Genes: HLX45_11795 or HLX45_13810

44698. MNXR146729_c3
   2 H2O + MNXM735438 + MNXM1105965 → MNXM13 + MNXM732620 + MNXM738834  (cytosol_3)

44699. MNXR95769_c3
   H2O + MNXM738834 → MNXM1 + MNXM584  (cytosol_3)
   Genes: HLX45_08910

44700. MNXR102013_c3
   MNXM735438 + 2 MNXM9868 → 2 MNXM1 + 2 MNXM107 + 2 MNXM398  (cytosol_3)
   Genes: HLX45_11795 or HLX45_13810 or HLX45_13845

44701. MNXR104952_c3
   H2O + MNXM735438 + MNXM806 → MNXM729302 + MNXM732620 + MNXM518  (cytosol_3)
   Genes: HLX45_00780 and HLX45_01320 or HLX45_01400 or HLX45_01425 or HLX45_01700 or HLX45_02140 or HLX45_02800 or HLX45_03765 or HLX45_03845 or HLX45_03930 or HLX45_04325 or HLX45_04475 or HLX45_05355 or HLX45_05525 or HLX45_05745 or HLX45_05895 or HLX45_05900 or HLX45_06345 or HLX45_06465 or HLX45_06470 or HLX45_06600 or HLX45_06820 or HLX45_06825 or HLX45_07510 or HLX45_07520 or HLX45_07725 or HLX45_07730 or HLX45_08570 or HLX45_09640 or HLX45_09900 or HLX45_11800 or HLX45_11985 or HLX45_13045 or HLX45_13260 or HLX45_13765 or HLX45_14715 or HLX45_15110 or HLX45_15280 or HLX45_15510 or HLX45_15860 and HLX45_05855 and HLX45_06980 and HLX45_06985 and HLX45_11530 or HLX45_11535 and HLX45_14625 or HLX45_04685

44702. MNXR104996_c3
   H2O + MNXM735438 + MNXM603 → MNXM479 + MNXM729302 + MNXM732620  (cytosol_3)
   Genes: HLX45_00780 and HLX45_01320 or HLX45_01400 or HLX45_01425 or HLX45_01700 or HLX45_02140 or HLX45_02800 or HLX45_03765 or HLX45_03845 or HLX45_03930 or HLX45_04325 or HLX45_04475 or HLX45_05355 or HLX45_05525 or HLX45_05745 or HLX45_05895 or HLX45_05900 or HLX45_06345 or HLX45_06465 or HLX45_06470 or HLX45_06600 or HLX45_06820 or HLX45_06825 or HLX45_07510 or HLX45_07520 or HLX45_07725 or HLX45_07730 or HLX45_08570 or HLX45_09640 or HLX45_09900 or HLX45_11800 or HLX45_11985 or HLX45_13045 or HLX45_13260 or HLX45_13765 or HLX45_14715 or HLX45_15110 or HLX45_15280 or HLX45_15510 or HLX45_15860 and HLX45_05855 and HLX45_06980 and HLX45_06985 and HLX45_11530 or HLX45_11535 and HLX45_14625 or HLX45_04685

44703. MNXR94988_c3
   H2O + MNXM735438 + MNXM31869 → MNXM729302 + MNXM732620 + MNXM1633  (cytosol_3)
   Genes: HLX45_00780 and HLX45_01320 or HLX45_01400 or HLX45_01425 or HLX45_01700 or HLX45_02140 or HLX45_02800 or HLX45_03765 or HLX45_03845 or HLX45_03930 or HLX45_04325 or HLX45_04475 or HLX45_05355 or HLX45_05525 or HLX45_05745 or HLX45_05895 or HLX45_05900 or HLX45_06345 or HLX45_06465 or HLX45_06470 or HLX45_06600 or HLX45_06820 or HLX45_06825 or HLX45_07510 or HLX45_07520 or HLX45_07725 or HLX45_07730 or HLX45_08570 or HLX45_09640 or HLX45_09900 or HLX45_11800 or HLX45_11985 or HLX45_13045 or HLX45_13260 or HLX45_13765 or HLX45_14715 or HLX45_15110 or HLX45_15280 or HLX45_15510 or HLX45_15860 and HLX45_05855 and HLX45_06980 and HLX45_06985 and HLX45_11530 or HLX45_11535 and HLX45_14625 or HLX45_04685

44704. MNXR102461_c3
   H2O + MNXM735438 + MNXM660 → MNXM729302 + MNXM732620 + MNXM473  (cytosol_3)
   Genes: HLX45_00780 and HLX45_01320 or HLX45_01400 or HLX45_01425 or HLX45_01700 or HLX45_02140 or HLX45_02800 or HLX45_03765 or HLX45_03845 or HLX45_03930 or HLX45_04325 or HLX45_04475 or HLX45_05355 or HLX45_05525 or HLX45_05745 or HLX45_05895 or HLX45_05900 or HLX45_06345 or HLX45_06465 or HLX45_06470 or HLX45_06600 or HLX45_06820 or HLX45_06825 or HLX45_07510 or HLX45_07520 or HLX45_07725 or HLX45_07730 or HLX45_08570 or HLX45_09640 or HLX45_09900 or HLX45_11800 or HLX45_11985 or HLX45_13045 or HLX45_13260 or HLX45_13765 or HLX45_14715 or HLX45_15110 or HLX45_15280 or HLX45_15510 or HLX45_15860 and HLX45_05855 and HLX45_06980 and HLX45_06985 and HLX45_11530 or HLX45_11535 and HLX45_14625 or HLX45_04685

44705. MNXR134324_c3
   3 MNXM735438 + 2 MNXM734792 → 3 MNXM732620 + MNXM7176  (cytosol_3)
   Genes: HLX45_11490 or HLX45_11995

44706. MNXR95082_c3
   H2O + MNXM735438 + MNXM357 → MNXM729302 + MNXM732620 + MNXM1057  (cytosol_3)
   Genes: HLX45_00780 and HLX45_01320 or HLX45_01400 or HLX45_01425 or HLX45_01700 or HLX45_02140 or HLX45_02800 or HLX45_03765 or HLX45_03845 or HLX45_03930 or HLX45_04325 or HLX45_04475 or HLX45_05355 or HLX45_05525 or HLX45_05745 or HLX45_05895 or HLX45_05900 or HLX45_06345 or HLX45_06465 or HLX45_06470 or HLX45_06600 or HLX45_06820 or HLX45_06825 or HLX45_07510 or HLX45_07520 or HLX45_07725 or HLX45_07730 or HLX45_08570 or HLX45_09640 or HLX45_09900 or HLX45_11800 or HLX45_11985 or HLX45_13045 or HLX45_13260 or HLX45_13765 or HLX45_14715 or HLX45_15110 or HLX45_15280 or HLX45_15510 or HLX45_15860 and HLX45_05855 and HLX45_06980 and HLX45_06985 and HLX45_11530 or HLX45_11535 and HLX45_14625 or HLX45_04685

44707. MNXR107825_c3
   H2O + MNXM735438 + MNXM31772 → MNXM732620 + MNXM255 + MNXM1633  (cytosol_3)
   Genes: HLX45_00780 and HLX45_01320 or HLX45_01400 or HLX45_01425 or HLX45_01700 or HLX45_02140 or HLX45_02800 or HLX45_03765 or HLX45_03845 or HLX45_03930 or HLX45_04325 or HLX45_04475 or HLX45_05355 or HLX45_05525 or HLX45_05745 or HLX45_05895 or HLX45_05900 or HLX45_06345 or HLX45_06465 or HLX45_06470 or HLX45_06600 or HLX45_06820 or HLX45_06825 or HLX45_07510 or HLX45_07520 or HLX45_07725 or HLX45_07730 or HLX45_08570 or HLX45_09640 or HLX45_09900 or HLX45_11800 or HLX45_11985 or HLX45_13045 or HLX45_13260 or HLX45_13765 or HLX45_14715 or HLX45_15110 or HLX45_15280 or HLX45_15510 or HLX45_15860 and HLX45_05855 and HLX45_06980 and HLX45_06985 and HLX45_11530 or HLX45_11535 and HLX45_14625 or HLX45_04685

44708. MNXR95900_c3
   H2O + MNXM735438 + MNXM1153 → MNXM729302 + MNXM732620 + MNXM1527  (cytosol_3)
   Genes: HLX45_00780 and HLX45_01320 or HLX45_01400 or HLX45_01425 or HLX45_01700 or HLX45_02140 or HLX45_02800 or HLX45_03765 or HLX45_03845 or HLX45_03930 or HLX45_04325 or HLX45_04475 or HLX45_05355 or HLX45_05525 or HLX45_05745 or HLX45_05895 or HLX45_05900 or HLX45_06345 or HLX45_06465 or HLX45_06470 or HLX45_06600 or HLX45_06820 or HLX45_06825 or HLX45_07510 or HLX45_07520 or HLX45_07725 or HLX45_07730 or HLX45_08570 or HLX45_09640 or HLX45_09900 or HLX45_11800 or HLX45_11985 or HLX45_13045 or HLX45_13260 or HLX45_13765 or HLX45_14715 or HLX45_15110 or HLX45_15280 or HLX45_15510 or HLX45_15860 and HLX45_05855 and HLX45_06980 and HLX45_06985 and HLX45_11530 or HLX45_11535 and HLX45_14625 or HLX45_04685

44709. MNXR94989_c3
   H2O + MNXM735438 + MNXM205 → MNXM729302 + MNXM732620 + MNXM1401  (cytosol_3)
   Genes: HLX45_00780 and HLX45_01320 or HLX45_01400 or HLX45_01425 or HLX45_01700 or HLX45_02140 or HLX45_02800 or HLX45_03765 or HLX45_03845 or HLX45_03930 or HLX45_04325 or HLX45_04475 or HLX45_05355 or HLX45_05525 or HLX45_05745 or HLX45_05895 or HLX45_05900 or HLX45_06345 or HLX45_06465 or HLX45_06470 or HLX45_06600 or HLX45_06820 or HLX45_06825 or HLX45_07510 or HLX45_07520 or HLX45_07725 or HLX45_07730 or HLX45_08570 or HLX45_09640 or HLX45_09900 or HLX45_11800 or HLX45_11985 or HLX45_13045 or HLX45_13260 or HLX45_13765 or HLX45_14715 or HLX45_15110 or HLX45_15280 or HLX45_15510 or HLX45_15860 and HLX45_05855 and HLX45_06980 and HLX45_06985 and HLX45_11530 or HLX45_11535 and HLX45_14625 or HLX45_04685

44710. MNXR101554_c3
   H2O + MNXM735438 + MNXM733449 → MNXM729302 + MNXM732620 + MNXM5416  (cytosol_3)
   Genes: HLX45_00780 and HLX45_01320 or HLX45_01400 or HLX45_01425 or HLX45_01700 or HLX45_02140 or HLX45_02800 or HLX45_03765 or HLX45_03845 or HLX45_03930 or HLX45_04325 or HLX45_04475 or HLX45_05355 or HLX45_05525 or HLX45_05745 or HLX45_05895 or HLX45_05900 or HLX45_06345 or HLX45_06465 or HLX45_06470 or HLX45_06600 or HLX45_06820 or HLX45_06825 or HLX45_07510 or HLX45_07520 or HLX45_07725 or HLX45_07730 or HLX45_08570 or HLX45_09640 or HLX45_09900 or HLX45_11800 or HLX45_11985 or HLX45_13045 or HLX45_13260 or HLX45_13765 or HLX45_14715 or HLX45_15110 or HLX45_15280 or HLX45_15510 or HLX45_15860 and HLX45_05855 and HLX45_06980 and HLX45_06985 and HLX45_11530 or HLX45_11535 and HLX45_14625 or HLX45_04685